Histidine metabolism in an organism or community that the file does not name
Subsystem of 1496.17314.PATRIC.KEGGprot.bhi (csbl/cdifficile_diet_interactions), a genome-scale metabolic model of an organism or community that the file does not name. It holds 13 reactions and 21 genes.
The model file names no subsystems; reactions are grouped by the subsystem or pathway that their identifiers have in BiGG, VMH, KEGG or MetaCyc, so a group may be only a fragment of its pathway.
The model names genes by KEGG entries, such as abi:Aboo_1291. These are probably homologs, not this organism's own genes.

1. 4-imidazolone-5-propanoate amidohydrolase (rxn01642_c), EC 3.5.2.7
   4-Imidazolone-5-propanoate + H2O => N-Formimino-L-glutamate  (cytosol)
   Genes: abi:Aboo_1291 or tpk:JO40_03860

2. 5-Formiminotetrahydrofolate:L-glutamate N-formiminotransferase (rxn01641_c), EC 2.1.2.5
   5-Formiminotetrahydrofolate + L-Glutamate <=> Tetrahydrofolate + N-Formimino-L-glutamate  (cytosol)
   Genes: bbau:AEM51_01765

3. Imidazole acetaldehyde:NAD+ oxidoreductase (rxn32516_c), EC 1.2.1.3
   Imidazole acetaldehyde + H2O + NAD <=> 4-Imidazoleacetate + NADH + 2 H+  (cytosol)
   Genes: cdc:CD196_2070

4. Phosphoribosyladenosine Triphosphate:Pyrophosphate Phosphoribosyltransferase (rxn19213_c), EC 2.4.2.17
   ATP + PRPP => PPi + H+ + Phosphoribosyl-ATP  (cytosol)
   Genes: cdf:CD630_15480 or cdc:CD196_1419

5. Phosphoribosyl-Atp Pyrophosphatase (rxn19898_c), EC 3.6.1.31
   Phosphoribosyl-ATP + H2O => Phosphoribosyl-AMP + PPi + 2 H+  (cytosol)
   Genes: cdf:CD630_15540

6. 1-(5-phospho-D-ribosyl)-AMP 1,6-hydrolase (rxn30697_c), EC 3.5.4.19
   H2O + Phosphoribosyl-AMP <=> phosphoribosylformiminoaicar-phosphate  (cytosol)
   Genes: cdf:CD630_15540

7. 1-(5-Phosphoribosyl)-5-[(5-Phosphoribosylamino)Methylideneamino]Imidazole-4-Carboxamide Ketol-Isomerase (rxn20608_c), EC 5.3.1.16
   phosphoribosylformiminoaicar-phosphate <=> phosphoribulosylformimino-AICAR-phosphate  (cytosol)
   Genes: cdf:CD630_15520

8. GLUTAMIDOTRANS-RXN (rxn19830_c), EC 2.4.2.-, 4.1.3.-, 4.3.2.10
   L-Glutamine + phosphoribulosylformimino-AICAR-phosphate => D-erythro-imidazol-glycerol-phosphate + L-Glutamate + H+ + AICAR  (cytosol)
   Genes: cdf:CD630_15530 or cdf:CD630_15510

9. 5-Amino-2-oxopentanoate:2-oxoglutarate aminotransferase (rxn38148_c), EC 2.6.1.9
   imidazole acetol-phosphate + L-Glutamate <=> 2-Oxoglutarate + L-histidinol-phosphate  (cytosol)
   Genes: cdf:CD630_15490 or cdf:CD630_22000 or tep:TepRe1_2041

10. HISTIDPHOS-RXN (rxn30698_c), EC 3.1.3.15
   L-histidinol-phosphate + H2O => L-Histidinol + Phosphate  (cytosol)
   Genes: cdf:CD630_10690 or pste:PSTEL_21570 or cdc:CD196_0683 or ert:EUR_24750 or meku:HUW50_06775 or cdf:CD630_21910

11. Histidinol dehydrogenase (rxn19896_c), EC 1.1.1.23
   NAD + L-Histidinol <=> NADH + H+ + L-Histidinal  (cytosol)
   Genes: cdf:CD630_15820

12. Histidinal dehydrogenase (rxn19892_c), EC 1.1.1.23
   L-Histidinal + H2O + NAD <=> L-Histidine + NADH + 2 H+  (cytosol)
   Genes: cdf:CD630_15820

13. D-erythro-1-(Imidazol-4-yl)glycerol 3-phosphate hydro-lyase (rxn30708_c), EC 4.2.1.19
   D-erythro-imidazol-glycerol-phosphate => H2O + imidazole acetol-phosphate  (cytosol)
   Genes: cdf:CD630_15500

Genes: abi:Aboo_1291, tpk:JO40_03860, bbau:AEM51_01765, cdc:CD196_2070, cdf:CD630_15520, cdf:CD630_10690, pste:PSTEL_21570, cdc:CD196_0683, ert:EUR_24750, meku:HUW50_06775, cdf:CD630_21910, cdf:CD630_15540, cdf:CD630_15530, cdf:CD630_15510, cdf:CD630_15490, cdf:CD630_22000, tep:TepRe1_2041, cdf:CD630_15820, cdf:CD630_15480, cdc:CD196_1419, cdf:CD630_15500